SRR22360832_bin.28 (ParkinsonLab/Chicken_microbiome): beta-(1,4)-mannan degradation
Organism: an organism or community that the file does not name
3 reactions and 2 genes.

1. D-mannose-6-phosphate aldose-ketose-isomerase (rxn00559_c0), EC 5.3.1.8
   D-mannose-6-phosphate <=> D-fructose-6-phosphate  (cytosol)
   Genes: k141_171722_2319_1381

2. D-Mannose 6-phosphate 1,6-phosphomutase (rxn01329_c0), EC 5.4.2.8, 2.7.5.7
   D-mannose-6-phosphate <=> D-Mannose1-phosphate  (cytosol)
   Genes: k141_159097_4465_2945

3. D-mannose-6-phosphate aldose-ketose-isomerase (rxn15270_c0), EC 5.3.1.8
   D-mannose-6-phosphate <=> 6-O-phosphonato-beta-D-fructofuranose  (cytosol)
   Genes: k141_171722_2319_1381